Organism: Bos taurus
Category: Metabolite Pathway / Metabolic
Propagated by homology from SMP0025461

Summary:
A triglyceride (TG, triacylglycerol, TAG, or triacylglyceride) is an ester derived from glycerol and three fatty acids. Triglycerides are the main constituents of body fat in humans and other animals, as well as vegetable fat. They are also present in the blood to enable the bidirectional transference of adipose fat and blood glucose from the liver, and are a major component of human skin oils. (Wikipedia) De novo biosynthesis of triglycerides is also known as the phosphatidic acid pathway, and it is mainly associated with the liver and adipose tissue. All membrane-localized enzymes are coloured dark green in the image. First, dihydroxyacetone phosphate (or glycerone phosphate) from glycolysis is used by the cytosolic enzyme glycerol-3-phosphate dehydrogenase [NAD(+)] to synthesize sn-glycerol 3-phosphate. Second, the mitochondrial outer membrane enzyme glycerol-3-phosphate acyltransferase esterifies an acyl-group to the sn-1 position of sn-glycerol 3-phosphate to form 1-acyl-sn-glycerol 3-phosphate (lysophosphatidic acid or LPA). The next three steps are localized to the endoplasmic reticulum membrane. The enzyme 1-acyl-sn-glycerol-3-phosphate acyltransferase converts LPA into phosphatidic acid (1,2-diacyl-sn-glycerol 3-phosphate) by esterifying an acyl-group to the sn-2 position of the glycerol backbone. Next, magnesium-dependent phosphatidate phosphatase catalyzes the conversion of phosphatidic acid into diacylglycerol. Last, the enzyme diacylglycerol O-acyltransferase synthesizes triacylglycerol from diacylglycerol and a fatty acyl-CoA.

Reactions among these elements:
1. Dihydroxyacetone phosphate + NADH => Glycerol 3-phosphate + NAD; catalysed by Glycerol-3-phosphate dehydrogenase [NAD(+)], cytoplasmic (GPD1)
2. Osbondoyl-CoA + Glycerol 3-phosphate => Coenzyme A + LysoPA(22:5(4Z,7Z,10Z,13Z,16Z)/0:0); catalysed by Glycerol-3-phosphate acyltransferase (GNPAT)
3. LysoPA(22:5(4Z,7Z,10Z,13Z,16Z)/0:0) + Stearoyl-CoA => Coenzyme A + PA(22:5(4Z,7Z,10Z,13Z,16Z)/18:0); catalysed by 1-Acyl-sn-glycerol-3-phosphate acyltransferase
4. PA(22:5(4Z,7Z,10Z,13Z,16Z)/18:0) + Water => DG(22:5(4Z,7Z,10Z,13Z,16Z)/18:0/0:0) + Phosphate; catalysed by Phosphatidate phosphatase
5. DG(22:5(4Z,7Z,10Z,13Z,16Z)/18:0/0:0) + Eicosapentaenoyl-CoA => TG(22:5(4Z,7Z,10Z,13Z,16Z)/18:0/20:5(5Z,8Z,11Z,14Z,17Z)) + Coenzyme A; catalysed by Diacylglycerol O-acyltransferase

Proteins:
Glycerol-3-phosphate dehydrogenase [NAD(+)], cytoplasmic (GPD1, Q5EA88)

Metabolites:
Coenzyme A; DG(22:5(4Z,7Z,10Z,13Z,16Z)/18:0/0:0); Dihydroxyacetone phosphate; Eicosapentaenoyl-CoA; Glycerol 3-phosphate; Hydrogen Ion; LysoPA(22:5(4Z,7Z,10Z,13Z,16Z)/0:0); NAD; NADH; Osbondoyl-CoA; PA(22:5(4Z,7Z,10Z,13Z,16Z)/18:0); Phosphate; Stearoyl-CoA; TG(22:5(4Z,7Z,10Z,13Z,16Z)/18:0/20:5(5Z,8Z,11Z,14Z,17Z)); Water

References:
PMID 16305752, PMID 16276094, PMID 11860120, PMID 19393038, PMID 11827942, PMID 12077321

Pathway: De Novo Triacylglycerol Biosynthesis TG(22:5(4Z,7Z,10Z,13Z,16Z)/18:0/20:5(5Z,8Z,11Z,14Z,17Z)) (SMP0157689)